Coproplasma_stercoravium_corn_gapFilled_adapted (ParkinsonLab/Chicken_microbiome): odd iso-branched-chain fatty acid biosynthesis
Organism: an organism or community that the file does not name
4 reactions and 1 gene.

1. L-Leucine:2-oxoglutarate aminotransferase, EC 2.6.1.42
   2-Oxoglutarate + L-Leucine <-> L-Glutamate + 4MOP  (cytosol)

2. L-Valine:2-oxoglutarate aminotransferase, EC 2.6.1.42
   2-Oxoglutarate + L-Valine <-> L-Glutamate + 3-Methyl-2-oxobutanoate  (cytosol)

3. L-Isoleucine:2-oxoglutarate aminotransferase, EC 2.6.1.42
   2-Oxoglutarate + L-Isoleucine <-> L-Glutamate + 3MOP  (cytosol)

4. Dodecanoyl-[acyl-carrier-protein] hydrolase, EC 3.1.2.21
   H2O + Dodecanoyl-ACP -> H+ + ddca + ACP  (cytosol)
   Genes: k141_1020_24_1766